One subsystem of AGORA2 Streptococcus agalactiae CCUG 28551, a genome-scale metabolic model of Streptococcus agalactiae CCUG 28551, version 2.01: 7 reactions and 1 gene.

1. Ferrochelatase, Cytosol
   Fe2+ + Protoporphyrin => 2 proton + Protoheme  (cytosol)
   MetaNetX MNXR70157

2. glutamate-1-semialdehyde aminotransferase, EC 5.4.3.8
   L-Glutamate 1-semialdehyde <=> 5-Amino-4-oxopentanoate  (cytosol)
   MetaNetX MNXR2422

3. Porphobilinogen Synthase, EC 4.2.1.24
   2 5-Amino-4-oxopentanoate => 2 Water + proton + Porphobilinogen  (cytosol)
   Rhea 24067; KEGG R00036; MetaNetX MNXR103095

4. Hydroxymethylbilane Synthase, EC 2.5.1.61, 4.3.1.8
   Water + 4 Porphobilinogen => Hydroxymethylbilane + 4 Ammonium  (cytosol)
   Rhea 13188; KEGG R00084; MetaNetX MNXR100658

5. Uroporphyrinogen-Iii Synthase, EC 4.2.1.75
   Hydroxymethylbilane => Water + Uroporphyrinogen III  (cytosol)
   KEGG R03165; MetaNetX MNXR105139

6. Uroporphyrinogen Decarboxylase (Uroporphyrinogen Iii), EC 4.1.1.37
   4 proton + Uroporphyrinogen III => 4 Carbon dioxide + Coproporphyrinogen III  (cytosol)
   KEGG R03197; MetaNetX MNXR105140

7. Coproporphyrinogen Oxidase (O2 Required), EC 1.3.3.3
   Coproporphyrinogen III + 2 proton + O2 => 2 Carbon dioxide + 2 Water + Protoporphyrinogen IX  (cytosol)
   Genes: SAG0054_RS112935
   Rhea 18260; KEGG R03220; MetaNetX MNXR96880

Subsystem: Heme synthesis